One subsystem of AGORA2 Salmonella enterica subsp enterica serovar Enteritidis str CHS44, a genome-scale metabolic model of Salmonella enterica subsp enterica serovar Enteritidis str CHS44, version 2.01: 4 reactions and 6 genes.

1. 3alpha,7alpha,24-trihydroxy-5beta-cholestanoyl-CoA oxidoreductase (NAD)
   25(S)-trihydroxycoprostanoyl-CoA + Nicotinamide adenine dinucleotide <-> 3a,7a-Dihydroxy-5b-24-oxocholestanoyl-CoA + proton + Nicotinamide adenine dinucleotide - reduced  (cytosol)
   Genes: SEECHS44_RS31985 or SEECHS44_RS39640

2. cholesterol ester acylhydrolase
   Water + cholesterol ester <-> R total 2 position + cholesterol + proton  (cytosol)
   Genes: WP_000210982.1

3. 11-Deoxycorticosterone ketol-isomerase
   11-deoxycorticosterone <-> 20-Hydroxy-3-oxopregn-4-en-21-al  (cytosol)
   Genes: SEECHS44_RS35615 or WP_000724134.1

4. Steryl-Sulfatase, EC 3.1.6.2
   3beta-hydroxyandrost-5-en-17-one 3-sulfate(1-) + Water -> 3beta-hydroxyandrost-5-en-17-one + proton + sulfate  (cytosol)
   Genes: SEECHS44_RS38115

Genes: SEECHS44_RS31985, SEECHS44_RS39640, WP_000210982.1, SEECHS44_RS35615, WP_000724134.1, SEECHS44_RS38115

Subsystem: Steroid metabolism